A KEGG organism pathway
Organism: Streptomyces sp. VB1 (Prokaryotes > Bacteria > Actinomycetota > Streptomyces)
Genes are placed on KEGG's reference pathway by orthology. The organism may not use every step.
Only part of this genome's gene assignments is listed here.

## Reactions
  2-Deoxy-5-keto-D-gluconic acid => 2-Deoxy-5-keto-D-gluconic acid 6-phosphate. 2-Deoxy-5-keto-D-gluconic acid + ATP <=> 2-Deoxy-5-keto-D-gluconic acid 6-phosphate + ADP (R05661, EC 2.7.1.92). Catalysed by 5-dehydro-2-deoxygluconokinase: iolC (OH133_25395).
  Glycerone phosphate => D-Glyceraldehyde 3-phosphate. D-Glyceraldehyde 3-phosphate <=> Glycerone phosphate (R01015, EC 5.3.1.1). Catalysed by triosephosphate isomerase (TIM): tpiA (OH133_29875).

Name of this pathway: Inositol phosphate metabolism - Streptomyces sp. VB1
KEGG pathway stvb00562
Class: Metabolism > Carbohydrate metabolism
